blankName (kaist-sbml/BtaSBML2964): Beta oxidation of di-unsaturated fatty acids (n-6) (mitochondrial)
Organism: Homo sapiens
19 reactions and 16 genes.

reaction | equation | compartment | EC | gene rule | PMID
MAR03275 | FAD + linoleoyl-CoA → FADH2 + trans,cis,cis-2,9,12-octadecatrienoyl-CoA | mitochondria | 1.3.8.7, 1.3.8.8, 1.3.8.9, 1.3.99.- | ACADVL or ACADL or ACADM or ACAD9 | 8973539, 10407780, 11356167
MAR03277 | H2O + trans,cis,cis-2,9,12-octadecatrienoyl-CoA → (3S)-3-hydroxylinoleoyl-CoA | mitochondria | 4.2.1.17 | HADHA and EHHADH and ECHS1 | 9920399, 10407780, 7923814, 9568246
MAR03278 | (3S)-3-hydroxylinoleoyl-CoA + NAD+ → 3-oxolinoleoyl-CoA + H+ + NADH | mitochondria | 1.1.1.35, 1.1.1.211 | HSD17B10 and HADHA and HADH | 7846063
MAR03279 | 3-oxolinoleoyl-CoA + CoA → acetyl-CoA + cis,cis-palmito-7,10-dienoyl-CoA | mitochondria | 2.3.1.16, 1.1.1.211 | HADHA and HADHB and ACAA2 | 10407780, 9920399, 7923814, 9568246
MAR03280 | cis,cis-palmito-7,10-dienoyl-CoA + FAD → FADH2 + trans,cis,cis-2,7,10-hexadecatrienoyl-CoA | mitochondria | 1.3.8.7, 1.3.8.8, 1.3.8.9, 1.3.99.- | ACADVL or ACADL or ACADM or ACAD9 | 8973539, 10407780, 11356167
MAR03281 | H2O + trans,cis,cis-2,7,10-hexadecatrienoyl-CoA → (3S)-3-hydroxy-cis,cis-palmito-7,10-dienoyl-CoA | mitochondria | 4.2.1.17 | HADHA and EHHADH and ECHS1 | 9920399, 9568246, 7923814, 10407780, 7775433, 10407780
MAR03282 | (3S)-3-hydroxy-cis,cis-palmito-7,10-dienoyl-CoA + NAD+ → 3-oxo-cis,cis-7,10-hexadecadienoyl-CoA + H+ + NADH | mitochondria | 1.1.1.35, 1.1.1.211 | HSD17B10 and HADHA and HADH | 10407780, 7775433
MAR03283 | 3-oxo-cis,cis-7,10-hexadecadienoyl-CoA + CoA → acetyl-CoA + cis,cis-myristo-5,8-dienoyl-CoA | mitochondria | 2.3.1.16, 1.1.1.211 | HADHA and HADHB and ACAA2 | 10407780, 9568246, 7923814, 9920399, 7775433, 10407780
MAR03284 | cis,cis-myristo-5,8-dienoyl-CoA + FAD → FADH2 + trans-2-cis,cis-5,8-tetradecatrienoyl-CoA | mitochondria | 1.3.8.7, 1.3.8.8, 1.3.8.9, 1.3.99.- | ACADVL or ACADL or ACADM or ACAD9 | 8973539, 10407780, 11356167
MAR03285 | H2O + trans-2-cis,cis-5,8-tetradecatrienoyl-CoA → 3(S)-hydroxy-(5Z,8Z)-tetradecadienoyl-CoA | mitochondria | 4.2.1.17 | HADHA and EHHADH and ECHS1 | -
MAR03286 | 3(S)-hydroxy-(5Z,8Z)-tetradecadienoyl-CoA + NAD+ → 3-oxo-cis,cis-5,8-tetradecadienoyl-CoA + H+ + NADH | mitochondria | 1.1.1.35, 1.1.1.211 | HSD17B10 and HADHA and HADH | -
MAR03287 | 3-oxo-cis,cis-5,8-tetradecadienoyl-CoA + CoA → acetyl-CoA + cis,cis-3,6-dodecadienoyl-CoA | mitochondria | 2.3.1.16, 1.1.1.211 | HADHA and HADHB and ACAA2 | -
MAR03288: cis,cis-3,6-Dodecadienoyl-CoA delta3-cis-delta2-trans-isomerase | cis,cis-3,6-dodecadienoyl-CoA → trans,cis-lauro-2,6-dienoyl-CoA | mitochondria | 5.3.3.8, 5.3.3.- | ECH1 or ECI1 or ECI2 or EHHADH | 10407780
MAR03290 | H2O + trans,cis-lauro-2,6-dienoyl-CoA → (3S)-3-hydroxydodec-cis-6-enoyl-CoA | mitochondria | 4.2.1.17 | HADHA and EHHADH and ECHS1 | 9920399, 10407780, 7923814, 9568246
MAR03292 | (3S)-3-hydroxydodec-cis-6-enoyl-CoA + NAD+ → 3-oxolaur-6-cis-enoyl-CoA + H+ + NADH | mitochondria | 1.1.1.35, 1.1.1.211 | HSD17B10 and HADHA and HADH | -
MAR03293 | 3-oxolaur-6-cis-enoyl-CoA + CoA → 4-cis-decenoyl-CoA + acetyl-CoA | mitochondria | 2.3.1.16, 1.1.1.211 | HADHA and HADHB and ACAA2 | 7923814, 9920399, 10407780, 9568246
MAR03294 | 4-cis-decenoyl-CoA + FAD → 2-trans-4-cis-decadienoyl-CoA + FADH2 | mitochondria | 1.3.8.7, 1.3.8.8, 1.3.8.9, 1.3.99.- | ACADVL or ACADL or ACADM or ACAD9 | 8973539, 10407780, 11356167
MAR03296 | 2-trans-4-cis-decadienoyl-CoA + H+ + NADH → NAD+ + trans-3-decenoyl-CoA | mitochondria | 1.3.1.34 | DECR1 or DECR2 | 7775433, 11356164
MAR03298 | (2E)-decenoyl-CoA ⇌ trans-3-decenoyl-CoA | mitochondria | 5.3.3.8 | ECI1 or ECI2 | 11356164, 7775433